MLST in Shewanella halifaxensis
Subsystem of Shewanella_halifaxensis_HAW-EB4_SEED_model (yw595/SEED), a genome-scale metabolic model of Shewanella halifaxensis. It holds 5 reactions and 5 genes.

reaction | equation | compartment | EC | gene rule | PMID
Acetyl-CoA:orthophosphate acetyltransferase | Phosphate + Acetyl-CoA + H+ <-> CoA + Acetylphosphate | cytosol | 2.3.1.8 | (peg.2731) or (peg.2882) | -
ATP:(d)GMP phosphotransferase | ATP + dGMP <-> ADP + dGDP | cytosol | 2.7.4.8 | peg.412 | -
ATP:(d)GMP phosphotransferase | ATP + GMP <-> ADP + GDP | cytosol | 2.7.4.8 | peg.412 | -
D-Glyceraldehyde-3-phosphate ketol-isomerase | Glyceraldehyde3-phosphate <-> Glycerone-phosphate | cytosol | 5.3.1.1 | peg.3309 | -
ATP:carbamate phosphotransferase | ADP + H+ + Carbamoylphosphate -> ATP + CO2 + NH3 | cytosol | 2.7.2.2 | peg.725 | -